One subsystem of Path2Models BMID000000142522, a genome-scale metabolic model of Coprococcus catus GD/7: 3 reactions and 3 genes.
The model assigns no subsystems; reactions are grouped by the KEGG pathway of their KEGG reaction, so a group may be only a fragment of its pathway. Arrows are two-way because the pipeline did not curate directions.

1. O3-acetyl-L-serine:hydrogen-sulfide 2-amino-2-carboxyethyltransferase, EC 2.5.1.47, 2.5.1.49, 2.5.1.65, 4.2.99.8
   acetate + L-cysteine zwitterion ⇌ O-acetyl-L-serine zwitterion + hydrogen sulfide  (intracellular)
   Genes: CC1_25330

2. acetyl-CoA:L-serine O-acetyltransferase, EC 2.3.1.30
   CoA + O-acetyl-L-serine zwitterion ⇌ acetyl-CoA(4-) + L-serine  (intracellular)
   Genes: CC1_29810

3. Succinyl-CoA:L-homoserine O-succinyltransferase, EC 2.3.1.46
   CoA + O-succinyl-L-homoserinate(1-) ⇌ L-homoserine zwitterion + succinyl-CoA(5-)  (intracellular)
   Genes: CC1_32220

Genes: CC1_25330, CC1_29810, CC1_32220

Subsystem: Sulfur metabolism